# Folate transport and metabolism - Brevundimonas sp. MF30-B
KEGG pathway brf04981
Organism: Brevundimonas sp. MF30-B (Prokaryotes > Bacteria > Alphaproteobacteria > Brevundimonas)
The steps and any description are KEGG's general ones. This genome's genes are matched to them by orthology.
Only part of this genome's gene assignments is listed here.
Class: Organismal Systems > Digestive system

[Genes]
E4M01_08655: dihydrofolate reductase [K00287; EC 1.5.1.3]
E4M01_11015: 5-methyltetrahydrofolate--homocysteine methyltransferase [K00548; EC 2.1.1.13]
metH (E4M01_11025): methionine synthase [K00548; EC 2.1.1.13]
E4M01_08665: thymidylate synthase [K00560; EC 2.1.1.45]
E4M01_11715: serine hydroxymethyltransferase [K00600; EC 2.1.2.1]
E4M01_00495: 5-formyltetrahydrofolate cyclo-ligase [K01934; EC 6.3.3.2]
